universe_draft (cdanielmachado/carveme): Tyrosine, Tryptophan, and Phenylalanine Metabolism
Organism: an organism or community that the file does not name
49 reactions.
The model file names no subsystems; reactions are grouped by the subsystem or pathway that their identifiers have in BiGG, VMH, KEGG or MetaCyc, so a group may be only a fragment of its pathway.

reaction | equation | compartment | EC | gene rule | PMID
ALDD20ym: Aldehyde dehydrogenase  indole 3 acetaldehyde  NADP   mitochondrial | H2O + Indole 3 acetaldehyde + Nicotinamide adenine dinucleotide phosphate ⇌ 2 H+ + Indole 3 acetate + Nicotinamide adenine dinucleotide phosphate - reduced | mitochondria | 1.2.1.5 | - | -
AMID2: Amidase | H2O + 2 Phenylacetamide ⇌ Ammonium + Phenylacetic acid | cytosol | 3.5.1.4 | - | -
AMID3: Amidase | H2O + Indole 3 acetamide ⇌ Ammonium + Indole 3 acetate | cytosol | 3.5.1.4 | - | -
ALDD20y: Aldehyde dehydrogenase  indole 3 acetaldehyde  NADP | H2O + Nicotinamide adenine dinucleotide phosphate + Indole 3 acetaldehyde ⇌ 2 H+ + Nicotinamide adenine dinucleotide phosphate - reduced + Indole 3 acetate | cytosol | 1.2.1.5 | - | -
CATp: Catalase A  peroxisomal | 2 Hydrogen peroxide ⇌ 2 H2O + O2 | peroxisome/glyoxysome | 1.11.1.6 | - | -
DDPA: 3-deoxy-D-arabino-heptulosonate 7-phosphate synthetase | D-Erythrose 4-phosphate + H2O + Phosphoenolpyruvate ⇌ 2-Dehydro-3-deoxy-D-arabino-heptonate 7-phosphate + Phosphate | cytosol | 2.5.1.54 | - | -
DHQS: 3-dehydroquinate synthase | 2-Dehydro-3-deoxy-D-arabino-heptonate 7-phosphate ⇌ 3-Dehydroquinate + Phosphate | cytosol | 4.2.3.4 | - | -
DHQS2 | 3,7-dideoxy-D-threo-hepto-2,6-diulosonate ⇌ 3-Dehydroquinate | cytosol | - | - | -
DHQTi: 3-dehydroquinate dehydratase, irreversible | 3-Dehydroquinate ⇌ 3-Dehydroshikimate + H2O | cytosol | 4.2.1.10 | - | -
SHK3Dr: Shikimate dehydrogenase | 3-Dehydroshikimate + H+ + Nicotinamide adenine dinucleotide phosphate - reduced ⇌ Nicotinamide adenine dinucleotide phosphate + Shikimate | cytosol | 1.1.1.282 | - | -
SHKK: Shikimate kinase | ATP + Shikimate ⇌ ADP + H+ + Shikimate 5-phosphate | cytosol | 2.7.1.71 | - | -
PSCVT: 3-phosphoshikimate 1-carboxyvinyltransferase | Phosphoenolpyruvate + Shikimate 5-phosphate ⇌ 5-O-(1-Carboxyvinyl)-3-phosphoshikimate + Phosphate | cytosol | 2.5.1.19 | - | -
CHORS: Chorismate synthase | 5-O-(1-Carboxyvinyl)-3-phosphoshikimate ⇌ Chorismate + Phosphate | cytosol | 4.2.3.5 | - | -
ANS: Anthranilate synthase | Chorismate + L-Glutamine ⇌ Anthranilate + L-Glutamate + H+ + Pyruvate | cytosol | 4.1.3.27 | - | -
ACANTHAT: Acetyl-CoA:anthranilate acetyltransferase | Acetyl-CoA + Anthranilate ⇌ N-Acetylanthranilate + Coenzyme A | cytosol | - | - | -
ANPRT: Anthranilate phosphoribosyltransferase | Anthranilate + 5-Phospho-alpha-D-ribose 1-diphosphate ⇌ Diphosphate + N-(5-Phospho-D-ribosyl)anthranilate | cytosol | 2.4.2.18 | - | -
PRAIi: Phosphoribosylanthranilate isomerase (irreversible) | N-(5-Phospho-D-ribosyl)anthranilate ⇌ 1-(2-Carboxyphenylamino)-1-deoxy-D-ribulose 5-phosphate | cytosol | 5.3.1.24 | - | -
IGPS: Indole-3-glycerol-phosphate synthase | 1-(2-Carboxyphenylamino)-1-deoxy-D-ribulose 5-phosphate + H+ ⇌ C'-(3-Indolyl)-glycerol 3-phosphate + CO2 + H2O | cytosol | 4.1.1.48 | - | -
TRPS1: Tryptophan synthase (indoleglycerol phosphate) | C'-(3-Indolyl)-glycerol 3-phosphate + L-Serine ⇌ Glyceraldehyde 3-phosphate + H2O + L-Tryptophan | cytosol | 4.2.1.20 | - | -
DKMPASPL | L-Aspartate 4-semialdehyde + 6-deoxy-5-ketomannitol 1-phosphate ⇌ Glyceraldehyde 3-phosphate + 3,7-dideoxy-D-threo-hepto-2-amino-6-ulosonate | cytosol | - | - | -
DOHDUS | H2O + Nicotinamide adenine dinucleotide + 3,7-dideoxy-D-threo-hepto-2-amino-6-ulosonate ⇌ H+ + Nicotinamide adenine dinucleotide - reduced + Ammonium + 3,7-dideoxy-D-threo-hepto-2,6-diulosonate | cytosol | - | - | -
TRPS3: Tryptophan synthase (indoleglycerol phosphate) | C'-(3-Indolyl)-glycerol 3-phosphate ⇌ Glyceraldehyde 3-phosphate + Indole | cytosol | 4.2.1.20 | - | -
TRPAS2: Tryptophanase (L-tryptophan) | H2O + L-Tryptophan ⇌ Indole + Ammonium + Pyruvate | cytosol | 4.1.99.1 | - | -
TRPS2: Tryptophan synthase (indole) | Indole + L-Serine ⇌ H2O + L-Tryptophan | cytosol | 4.2.1.20 | - | -
PHETA1: Phenylalanine transaminase | 2-Oxoglutarate + L-Phenylalanine ⇌ L-Glutamate + Phenylpyruvate | cytosol | 2.6.1.9 | - | -
TYRTA: Tyrosine transaminase | 2-Oxoglutarate + L-Tyrosine ⇌ 3-(4-Hydroxyphenyl)pyruvate + L-Glutamate | cytosol | 2.6.1.1, 2.6.1.5, 2.6.1.57 | - | -
IOR3 | 3-(4-Hydroxyphenyl)pyruvate + Coenzyme A + 2 Ferredoxin (oxidized) 2[4Fe-4S] ⇌ CO2 + H+ + 2 Ferredoxin (reduced) 2[4Fe-4S] + 4 Hydroxyphenylacetyl CoA C29H42N7O18P3S | cytosol | - | - | -
IOR | Coenzyme A + Indolepyruvate + 2 Ferredoxin (oxidized) 2[4Fe-4S] ⇌ CO2 + H+ + 2 Ferredoxin (reduced) 2[4Fe-4S] + S-2-(indol-3-yl)acetyl-CoA | cytosol | - | - | -
IOR2 | Coenzyme A + Phenylpyruvate + 2 Ferredoxin (oxidized) 2[4Fe-4S] ⇌ CO2 + H+ + Phenylacetyl-CoA + 2 Ferredoxin (reduced) 2[4Fe-4S] | cytosol | - | - | -
IOR2b: Indolepyruvate ferredoxin oxidoreductase (phenylpyvurate) | Coenzyme A + Phenylpyruvate + Ferredoxin (oxidized form 4:2) ⇌ CO2 + H+ + Phenylacetyl-CoA + Ferredoxin (reduced form 4:2) | cytosol | - | - | -
IOR3b: Indolepyruvate ferredoxin oxidoreductase (hydroxyphenylpyvurate) | 3-(4-Hydroxyphenyl)pyruvate + Coenzyme A + Ferredoxin (oxidized form 4:2) ⇌ CO2 + H+ + 4 Hydroxyphenylacetyl CoA C29H42N7O18P3S + Ferredoxin (reduced form 4:2) | cytosol | - | - | -
IORb: Indolepyruvate ferredoxin oxidoreductase | Coenzyme A + Indolepyruvate + Ferredoxin (oxidized form 4:2) ⇌ CO2 + H+ + Ferredoxin (reduced form 4:2) + S-2-(indol-3-yl)acetyl-CoA | cytosol | - | - | -
PPND: Prephenate dehydrogenase | Nicotinamide adenine dinucleotide + Prephenate ⇌ 3-(4-Hydroxyphenyl)pyruvate + CO2 + Nicotinamide adenine dinucleotide - reduced | cytosol | 1.3.1.12 | - | -
PPND2: Prephenate dehydrogenase  NADP | Nicotinamide adenine dinucleotide phosphate + Prephenate ⇌ 3-(4-Hydroxyphenyl)pyruvate + CO2 + Nicotinamide adenine dinucleotide phosphate - reduced | cytosol | 1.3.1.13 | - | -
TYRTAi: Tyrosine transaminase  irreversible | 3-(4-Hydroxyphenyl)pyruvate + L-Glutamate ⇌ 2-Oxoglutarate + L-Tyrosine | cytosol | 2.6.1.1, 2.6.1.5, 2.6.1.57 | - | -
TYRNFT: L tyrosine N formyltransferase | 10-Formyltetrahydrofolate + L-Tyrosine ⇌ H+ + 5,6,7,8-Tetrahydrofolate + N Formyl L tyrosine | cytosol | - | - | -
NFTYROX: N formyltyrosine oxidase | H+ + Nicotinamide adenine dinucleotide phosphate - reduced + 2 N Formyl L tyrosine ⇌ Nicotinamide adenine dinucleotide phosphate + N N bisformyl dityrosine | cytosol | - | - | -
PPNDH: Prephenate dehydratase | H+ + Prephenate ⇌ CO2 + H2O + Phenylpyruvate | cytosol | 4.2.1.91 | - | -
CHORM: Chorismate mutase | Chorismate ⇌ Prephenate | cytosol | 5.4.99.5 | - | -
QUINDH: Quinate dehydrogenase | Nicotinamide adenine dinucleotide + Quinate ⇌ 3-Dehydroquinate + 2 H+ + Nicotinamide adenine dinucleotide - reduced | cytosol | 1.1.1.282 | - | -
DDPAm: 2 deoxy D arabino heptulosonate 7 phosphate synthetase  mitochondrial | D-Erythrose 4-phosphate + H2O + Phosphoenolpyruvate ⇌ 2-Dehydro-3-deoxy-D-arabino-heptonate 7-phosphate + Phosphate | mitochondria | 2.5.1.54 | - | -
DIAT: Diamine transaminase | Acetyl-CoA + Spermine ⇌ Coenzyme A + H+ + N1 Acetylspermine | cytosol | 2.3.1.57 | - | -
FBPO | D-Fructose 1,6-bisphosphate + Nicotinamide adenine dinucleotide ⇌ H+ + Nicotinamide adenine dinucleotide - reduced + 4-ketofructose 1,6-bisphosphate | cytosol | - | - | -
4KFBPP | 4-ketofructose 1,6-bisphosphate ⇌ Phosphate + 4,5-diketo-6-deoxyfructose 1-phosphate | cytosol | - | - | -
DKFPS | H+ + Nicotinamide adenine dinucleotide - reduced + 4,5-diketo-6-deoxyfructose 1-phosphate ⇌ Nicotinamide adenine dinucleotide + 6-deoxy-5-ketofructose 1-phosphate | cytosol | - | - | -
DKFPR | H+ + Nicotinamide adenine dinucleotide - reduced + 6-deoxy-5-ketofructose 1-phosphate ⇌ Nicotinamide adenine dinucleotide + 6-deoxy-5-ketomannitol 1-phosphate | cytosol | - | - | -
INDPYRD: Indole 3 pyruvate decarboxylase | H+ + Indolepyruvate ⇌ CO2 + Indole 3 acetaldehyde | cytosol | 4.1.1.74 | - | -
TYRPpp: Phospho-L-tyrosine phosphatase (periplasmic) | H2O + Phosphotyrosine ⇌ Phosphate + L-Tyrosine | periplasm | - | - | -
TYRTAip: Tyrosine transaminase  irreversible  peroxisomal | 3-(4-Hydroxyphenyl)pyruvate + L-Glutamate ⇌ 2-Oxoglutarate + L-Tyrosine | peroxisome/glyoxysome | 2.6.1.1, 2.6.1.5, 2.6.1.57 | - | -